Phenylalanine metabolism in Bordetella bronchiseptica 253
Subsystem of Path2Models BMID000000142788, a genome-scale metabolic model of Bordetella bronchiseptica 253. It holds 21 reactions and 56 genes.
The model assigns no subsystems; reactions are grouped by the KEGG pathway of their KEGG reaction, so a group may be only a fragment of its pathway. Arrows are two-way because the pipeline did not curate directions.

1. R04376, EC 1.13.11.16
   H(+) + 2-Hydroxy-6-oxonona-2,4-diene-1,9-dioate <-> dioxygen + 3-(2,3-dihydroxyphenyl)propanoate  (intracellular)
   Genes: BN112_4272
   KEGG R04376

2. 3-(3-hydroxyphenyl)propanoate,NADH:oxygen oxidoreductase (2-hydroxylating), EC 1.14.13.127
   H2O + NAD(+) + 3-(2,3-dihydroxyphenyl)propanoate <-> H(+) + NADH(2-) + 3-(3-hydroxyphenyl)propanoate + dioxygen  (intracellular)
   Genes: BN112_2547
   KEGG R06786

3. (2E)-3-(3-hydroxyphenyl)prop-2-enoate,NADH:oxygen oxidoreductase (2-hydroxylating), EC 1.14.13.127
   H(+) + NADH(2-) + 3-coumarate + dioxygen <-> 2,3-dihydroxy-trans-cinnamate + H2O + NAD(+)  (intracellular)
   Genes: BN112_2547
   KEGG R06787

4. R06788, EC 1.13.11.16
   H(+) + 2-hydroxy-6-ketononatrienedioate <-> 2,3-dihydroxy-trans-cinnamate + dioxygen  (intracellular)
   Genes: BN112_4272
   KEGG R06788

5. Phenylpyruvate:oxygen oxidoreductase (hydroxylating,decarboxylating), EC 1.13.11.27
   CO(2) + (2-hydroxyphenyl)acetate <-> keto-phenylpyruvate + dioxygen  (intracellular)
   Genes: BN112_4202
   KEGG R01372

6. trans-cinnamate,NADH:oxygen oxidoreductase (2,3-hydroxylating), EC 1.14.12.19
   H(+) + NADH(2-) + dioxygen + (2E)-3-phenylprop-2-enoate <-> (2E)-3-(cis-5,6-dihydroxycyclohexa-1,3-dien-1-yl)prop-2-enoate + NAD(+)  (intracellular)
   Genes: BN112_1870 or BN112_3138
   KEGG R06783

7. 3-phenylpropanoate,NADH:oxygen oxidoreductase (2,3-hydroxylating), EC 1.14.12.19
   H(+) + NADH(2-) + 3-phenylpropionate + dioxygen <-> 3-(cis-5,6-dihydroxycyclohexa-1,3-dienyl)propanoate + NAD(+)  (intracellular)
   Genes: BN112_1870 or BN112_3138
   KEGG R06782

8. (S)-3-hydroxyacyl-CoA:NAD+ oxidoreductase, EC 1.1.1.157, 1.1.1.35
   H(+) + NADH(2-) + 3-oxoadipyl-CoA(5-) <-> 3-hydroxyadipyl-CoA + NAD(+)  (intracellular)
   Genes: BN112_0263 or BN112_1960 or BN112_2995 or BN112_3840 or BN112_1721
   KEGG R06941

9. (3S)-3-hydroxyacyl-CoA hydro-lyase, EC 4.2.1.17
   H2O + 2,3-didehydroadipoyl-CoA <-> 3-hydroxyadipyl-CoA  (intracellular)
   Genes: BN112_2326 or BN112_2673 or BN112_2810 or BN112_3050 or BN112_3809 or BN112_3834 or BN112_3939 or BN112_4321 or BN112_1721
   KEGG R06942

10. L-phenylalanine:NAD+ oxidoreductase (deaminating), EC 1.4.1.20, 1.4.1.9
   H2O + NAD(+) + L-phenylalanine <-> H(+) + NADH(2-) + NH4(+) + keto-phenylpyruvate  (intracellular)
   Genes: BN112_0100 or BN112_0973 or BN112_1109 or BN112_2275 or BN112_2402 or BN112_3575 or BN112_3700 or BN112_4794
   KEGG R00688

11. D-phenylalanine:acceptor oxidoreductase (deaminating), EC 1.4.99.1
   H2O + D-phenylalanine zwitterion + an oxidized electron acceptor <-> NH4(+) + keto-phenylpyruvate + AH2  (intracellular)
   Genes: BN112_0580 or BN112_0851 or BN112_0891 or BN112_1011 or BN112_4170 or BN112_4231
   KEGG R01374

12. 2-phenylacetamide amidohydrolase, EC 3.5.1.4
   H(+) + H2O + 2-phenylacetamide <-> H(+) + NH4(+) + phenylacetate  (intracellular)
   Genes: BN112_0310 or BN112_1002 or BN112_1185 or BN112_2801 or BN112_3442 or BN112_4292
   KEGG R02540

13. L-Phenylalanine:oxygen oxidoreductase (deaminating), EC 1.4.3.2
   H2O + dioxygen + L-phenylalanine <-> NH4(+) + keto-phenylpyruvate + hydrogen peroxide  (intracellular)
   Genes: BN112_0100 or BN112_0973 or BN112_1109 or BN112_2275 or BN112_2402 or BN112_3575 or BN112_3700 or BN112_4794
   KEGG R00689

14. L-Phenylalanine:2-oxoglutarate aminotransferase, EC 2.6.1.1, 2.6.1.24, 2.6.1.42, 2.6.1.5, 2.6.1.57, 2.6.1.58, 2.6.1.60, 2.6.1.7, 2.6.1.9
   2-oxoglutarate + L-phenylalanine <-> keto-phenylpyruvate + L-glutamate  (intracellular)
   Genes: BN112_0100 or BN112_2275 or BN112_0973 or BN112_3575 or BN112_1109 or BN112_2402 or BN112_3700 or BN112_4794
   KEGG R00694

15. D-Phenylalanine:2-oxoglutarate aminotransferase, EC 2.6.1.21
   2-oxoglutarate + D-phenylalanine zwitterion <-> keto-phenylpyruvate + D-glutamate  (intracellular)
   Genes: BN112_3081 or BN112_3244
   KEGG R01582

16. L-phenylalanine:pyruvate aminotransferase, EC 2.6.1.58
   pyruvate + L-phenylalanine <-> keto-phenylpyruvate + L-alanine zwitterion  (intracellular)
   Genes: BN112_0100 or BN112_0973 or BN112_1109 or BN112_2275 or BN112_2402 or BN112_3575 or BN112_3700 or BN112_4794
   KEGG R00692

17. Phenylacetate:CoA ligase, EC 6.2.1.-, 6.2.1.30
   diphosphate(3-) + AMP + phenylacetyl-CoA(4-) <-> CoA + ATP + phenylacetate  (intracellular)
   Genes: BN112_1231 or BN112_2682 or BN112_3190
   KEGG R02539

18. phenylacetyl-CoA:oxygen oxidoreductase (1,2-epoxidizing), EC 1.14.13.149
   H2O + 2-(1,2-epoxy-1,2-dihydrophenyl)acetyl-CoA + NADP(+) <-> H(+) + dioxygen + phenylacetyl-CoA(4-) + NADPH  (intracellular)
   Genes: BN112_1235 or BN112_1236 or BN112_1237 or BN112_1238 or BN112_1239
   KEGG R09838

19. N-Benzoylglycine amidohydrolase, EC 3.5.1.32
   benzoate + glycine <-> N-benzoylglycine + H2O  (intracellular)
   Genes: BN112_1938 or BN112_4206 or BN112_4239
   KEGG R01424

20. 2-(1,2-epoxy-1,2-dihydrophenyl)acetyl-CoA isomerase, EC 5.3.3.18
   oxepin-CoA <-> 2-(1,2-epoxy-1,2-dihydrophenyl)acetyl-CoA  (intracellular)
   Genes: BN112_0112 or BN112_1233 or BN112_2802 or BN112_3711 or BN112_4454
   KEGG R09837

21. R09839
   CoA + 3-oxo-5,6-dehydrosuberyl-CoA <-> acetyl-CoA(4-) + 2,3-didehydroadipoyl-CoA  (intracellular)
   Genes: BN112_0112 or BN112_1233 or BN112_2802 or BN112_3711 or BN112_4454
   KEGG R09839